C_beijerinckii_13821 (DriesClose/Validation-PaRMMoSaHN): phosphatidate biosynthesis (yeast)
Organism: an organism or community that the file does not name
3 reactions and 2 genes.

1. sn-Glycerol-3-phosphate:NAD+ 2-oxidoreductase, EC 1.1.1.94
   H+ + NADH + Glycerone-phosphate → NAD + Glycerol-3-phosphate  (cytosol)
   Genes: EGBHEG_19340

2. 1-Palmitoylglycerol-3-phosphate:NADP+ oxidoreductase, EC 1.1.1.101
   NADP + 1-Palmitoylglycerol 3-phosphate ⇌ NADPH + Palmitoylglycerone phosphate  (cytosol)
   Genes: EGBHEG_14345

3. rxn06663, EC 1.1.1.101
   NADP + 1-Alkyl-sn-glycero-3-phosphate ⇌ H+ + NADPH + O-Alkylglycerone phosphate  (cytosol)
   Genes: EGBHEG_14345

Genes: EGBHEG_19340, EGBHEG_14345